One subsystem of AGORA2 Enterococcus faecalis RM4679, a genome-scale metabolic model of Enterococcus faecalis RM4679, version 2.01: 7 reactions and 6 genes.

1. 4-hydroxy-tetrahydrodipicolinate synthase
   L-Aspartate 4-semialdehyde + Pyruvate <=> 4-hydroxy-tetrahydrodipicolinate + Water + proton  (cytosol)
   Genes: 1158625.3.1296.peg

2. 4-hydroxy-tetrahydrodipicolinate reductase
   4-hydroxy-tetrahydrodipicolinate + proton + Nicotinamide adenine dinucleotide - reduced <=> Water + Nicotinamide adenine dinucleotide + 2,3,4,5-Tetrahydrodipicolinate  (cytosol)
   Genes: 1158625.3.1649.peg

3. L,L-diaminopimelate aminotransferase (irreversible)
   L-glutamate + Water + proton + 2,3,4,5-Tetrahydrodipicolinate => LL-2,6-Diaminoheptanedioate + 2-Oxoglutarate  (cytosol)
   Genes: 1158625.3.1218.peg

4. diaminopimelate epimerase, EC 5.1.1.7
   LL-2,6-Diaminoheptanedioate <=> meso-2,6-Diaminoheptanedioate  (cytosol)
   Genes: UCO_RS06705

5. Acetyl-L,L-diaminopimelate aminotransferase, EC 2.6.1.-
   2-Oxoglutarate + N6-Acetyl-LL-2,6-diaminoheptanedioate <=> N Acetyl L 2 amino 6 oxopimelate + L-glutamate  (cytosol)
   Genes: 1158625.3.1219.peg

6. N-acetyl-L,L-diaminopimelate deacetylase irreversible
   Water + N6-Acetyl-LL-2,6-diaminoheptanedioate => LL-2,6-Diaminoheptanedioate + Acetate  (cytosol)
   Genes: 1158625.3.549_17.peg

7. lysine decarboxylase, EC 4.1.1.18
   proton + L-lysine => 1,5-Diaminopentane + Carbon dioxide  (cytosol)

Genes: 1158625.3.1218.peg, 1158625.3.1649.peg, 1158625.3.1296.peg, 1158625.3.1219.peg, 1158625.3.549_17.peg, UCO_RS06705

Subsystem: Lysine metabolism